Aminoacyl-tRNA biosynthesis in Homo sapiens
Subsystem of Generic genome-scale metabolic model of Homo sapiens (saracardoso/Metabolic_Models), a genome-scale metabolic model of Homo sapiens. It holds 21 reactions and 21 genes.

1. HMR_5130, EC 6.1.1.1
   ATP + tRNA(tyr) + tyrosine -> AMP + L-tyrosyl-tRNA(tyr) + PPi  (cytosol)
   Genes: YARS1

2. HMR_5131, EC 6.1.1.7
   alanine + ATP + tRNA(ala) -> AMP + L-alanyl-tRNA(ala) + PPi  (cytosol)
   Genes: AARS1

3. HMR_5132, EC 6.1.1.19
   arginine + ATP + tRNA(arg) -> AMP + L-arginyl-tRNA(arg) + PPi  (cytosol)
   Genes: RARS1

4. HMR_5133, EC 6.1.1.22
   asparagine + ATP + tRNA(asn) -> AMP + L-asparaginyl-tRNA(asn) + PPi  (cytosol)
   Genes: NARS1

5. HMR_5134, EC 6.1.1.12
   aspartate + ATP + tRNA(asp) -> AMP + L-aspartyl-tRNA(asp) + PPi  (cytosol)
   Genes: DARS1

6. HMR_5135, EC 6.1.1.16
   ATP + cysteine + tRNA(cys) -> AMP + L-cysteinyl-tRNA(cys) + PPi  (cytosol)
   Genes: CARS1

7. HMR_5136, EC 6.1.1.18
   ATP + glutamine + tRNA(gln) -> AMP + L-glutaminyl-tRNA(gln) + PPi  (cytosol)
   Genes: QARS1

8. HMR_5137, EC 6.1.1.17
   ATP + glutamate + tRNA(glu) -> AMP + L-glutamyl-tRNA(glu) + PPi  (cytosol)
   Genes: EPRS1

9. HMR_5138, EC 6.1.1.14
   ATP + glycine + tRNA(gly) -> AMP + glycyl-tRNA(gly) + PPi  (cytosol)
   Genes: GARS1

10. HMR_5139, EC 6.1.1.21
   ATP + histidine + tRNA(his) -> AMP + L-histidyl-tRNA(his) + PPi  (cytosol)
   Genes: HARS1

11. HMR_5140, EC 6.1.1.5
   ATP + isoleucine + tRNA(ile) -> AMP + L-isoleucyl-tRNA(ile) + PPi  (cytosol)
   Genes: IARS1

12. HMR_5141, EC 6.1.1.4
   ATP + leucine + tRNA(leu) -> AMP + L-leucyl-tRNA(leu) + PPi  (cytosol)
   Genes: LARS1

13. HMR_5142, EC 6.1.1.6
   ATP + lysine + tRNA(lys) -> AMP + L-lysyl-tRNA(lys) + PPi  (cytosol)
   Genes: KARS1

14. HMR_5143, EC 6.1.1.10
   ATP + methionine + tRNA(met) -> AMP + L-methionyl-tRNA(met) + PPi  (cytosol)
   Genes: MARS1

15. HMR_5144, EC 2.1.2.9
   10-formyl-THF + L-methionyl-tRNA(met) -> N-formylmethionyl-tRNA + THF  (cytosol)
   Genes: MTFMT

16. HMR_5145, EC 6.1.1.20
   ATP + phenylalanine + tRNA(phe) -> AMP + L-phenylalanyl-tRNA(phe) + PPi  (cytosol)
   Genes: FARSB and FARSA

17. HMR_5146, EC 6.1.1.15
   ATP + proline + tRNA(pro) -> AMP + L-prolyl-tRNA(pro) + PPi  (cytosol)
   Genes: EPRS1

18. HMR_5147, EC 6.1.1.11
   ATP + serine + tRNA(ser) -> AMP + L-seryl-tRNA(ser) + PPi  (cytosol)
   Genes: SARS1

19. HMR_5148, EC 6.1.1.3
   ATP + threonine + tRNA(thr) -> AMP + L-threonyl-tRNA(thr) + PPi  (cytosol)
   Genes: TARS1

20. HMR_5149, EC 6.1.1.2
   ATP + tRNA(trp) + tryptophan -> AMP + L-tryptophanyl-tRNA(trp) + PPi  (cytosol)
   Genes: WARS1

21. HMR_5150, EC 6.1.1.9
   ATP + tRNA(val) + valine -> AMP + L-valyl-tRNA(val) + PPi  (cytosol)
   Genes: VARS1

Genes: YARS1, AARS1, RARS1, NARS1, DARS1, CARS1, QARS1, EPRS1, GARS1, HARS1, IARS1, LARS1, KARS1, MARS1, MTFMT, FARSB, FARSA, SARS1, TARS1, WARS1, VARS1